One subsystem of AGORA 1.03 Fusobacterium ulcerans ATCC 49185, a genome-scale metabolic model of Fusobacterium ulcerans ATCC 49185: 12 reactions and 11 genes.

1. L-Arogenate hydro-lyase, EC 4.2.1.51, 4.2.1.91
   L-Arogenate + proton → carbon dioxide + Water + L-phenylalanine  (cytosol)
   Genes: 469617.3.peg.2121

2. Phenylalanine Transaminase, EC 2.6.1.1, 2.6.1.5, 2.6.1.57
   2-Oxoglutarate + L-phenylalanine ⇌ L-glutamate(1-) + keto-phenylpyruvate  (cytosol)
   Genes: 469617.3.peg.2633

3. 3-deoxy-D-arabino-heptulosonate 7-phosphate synthetase, EC 2.5.1.54
   D-Erythrose 4-phosphate + Water + Phosphoenolpyruvate → 2-Dehydro-3-deoxy-D-arabino-heptonate 7-phosphate + hydrogenphosphate  (cytosol)
   Genes: 469617.3.peg.1129 or 469617.3.peg.2444

4. 3-dehydroquinate synthase, EC 4.2.3.4
   2-Dehydro-3-deoxy-D-arabino-heptonate 7-phosphate → 3-Dehydroquinate + hydrogenphosphate  (cytosol)
   Genes: 469617.3.peg.2442

5. 3-dehydroquinate dehydratase, irreversible, EC 4.2.1.10
   3-Dehydroquinate → 3-Dehydroshikimate + Water  (cytosol)
   Genes: 469617.3.peg.2044

6. shikimate dehydrogenase, EC 1.1.1.25, 1.1.1.282
   3-Dehydroshikimate + proton + Nicotinamide adenine dinucleotide phosphate - reduced ⇌ Nicotinamide adenine dinucleotide phosphate + Shikimate  (cytosol)
   Genes: 469617.3.peg.2043

7. shikimate kinase, EC 2.7.1.71
   ATP + Shikimate → ADP + proton + Shikimate 5-phosphate  (cytosol)
   Genes: 469617.3.peg.2236

8. 3-phosphoshikimate 1-carboxyvinyltransferase, EC 2.5.1.19
   Phosphoenolpyruvate + Shikimate 5-phosphate ⇌ 5-O-(1-Carboxyvinyl)-3-phosphoshikimate + hydrogenphosphate  (cytosol)
   Genes: 469617.3.peg.2445

9. chorismate synthase, EC 4.2.3.5
   5-O-(1-Carboxyvinyl)-3-phosphoshikimate → chorismate + hydrogenphosphate  (cytosol)
   Genes: 469617.3.peg.2443

10. chorismate mutase, EC 5.4.99.5
   chorismate → Prephenate  (cytosol)
   Genes: 469617.3.peg.2441

11. L-arogenate:2-oxoglutarate aminotransferase
   L-Arogenate + Oxaloacetate ⇌ L-aspartate(1-) + Prephenate  (cytosol)
   Genes: 469617.3.peg.2633

12. prephenate dehydratase, EC 4.2.1.51, 4.2.1.91
   proton + Prephenate → carbon dioxide + Water + keto-phenylpyruvate  (cytosol)
   Genes: 469617.3.peg.2121 or 469617.3.peg.2441

Genes: 469617.3.peg.2121, 469617.3.peg.2441, 469617.3.peg.2443, 469617.3.peg.1129, 469617.3.peg.2444, 469617.3.peg.2442, 469617.3.peg.2044, 469617.3.peg.2633, 469617.3.peg.2445, 469617.3.peg.2043, 469617.3.peg.2236

Subsystem: Phenylalanine metabolism